Gut microbiome atlas model msp_0520c: Valine, leucine and isoleucine biosynthesis
Organism: Bacteroides gallinarum (metagenomic species pangenome msp_0520c)
13 reactions.
The model file names no subsystems; reactions are grouped by the subsystem or pathway that their identifiers have in BiGG, VMH, KEGG or MetaCyc, so a group may be only a fragment of its pathway.

reaction | equation | compartment | EC | gene rule | PMID
rxn00735 | NADH + CO2 + 2-Oxobutyrate <=> NAD + D-erythro-3-Methylmalate | cytosol | 1.1.1.85 | - | -
rxn02751 | H2O + Citraconate <=> D-erythro-3-Methylmalate | cytosol | - | - | -
3-Carboxy-3-hydroxy-4-methylpentanoate 3-methyl-2-oxobutanoate-lyase | H2O + Acetyl-CoA + 3-Methyl-2-oxobutanoate => CoA + H+ + 2-Isopropylmalate | cytosol | 2.3.3.13, 4.1.3.12 | - | -
2-Isopropylmalate hydro-lyase | 2-Isopropylmalate <=> H2O + 2-Isopropylmaleate | cytosol | 4.2.1.33 | - | -
3-Isopropylmalate hydro-lyase | 3-Isopropylmalate <=> H2O + 2-Isopropylmaleate | cytosol | 4.2.1.33 | - | -
3-Isopropylmalate:NAD+ oxidoreductase | NAD + 3-Isopropylmalate <=> NADH + H+ + 2-isopropyl-3-oxosuccinate | cytosol | 1.1.1.85 | - | -
(R)-2,3-Dihydroxy-3-methylbutanoate:NADP+ oxidoreductase | NADPH + H+ + 2-Oxo-3-hydroxyisovalerate => NADP + 2,3-Dihydroxy-isovalerate | cytosol | 1.1.1.86 | - | -
rxn05109 | H2O + Pyruvate + Acetyl-CoA => CoA + H+ + D-Citramalate | cytosol | 2.3.3.-, 2.3.1.182 | - | -
(R)-2-Methylmalate hydro-lyase | D-Citramalate <=> H2O + Citraconate | cytosol | 4.2.1.35 | - | -
2-aceto-2-hydroxybutanoate synthase | Pyruvate + H+ + 2-Oxobutyrate => CO2 + 2-Aceto-2-hydroxybutanoate | cytosol | 4.1.3.18 | - | -
(S)-2-Aceto-2-hydroxybutanoate:NADP+ oxidoreductase (isomerizing) | 2-Aceto-2-hydroxybutanoate <=> (R)-3-Hydroxy-3-methyl-2-oxopentanoate | cytosol | 1.1.1.86, 5.4.99.3 | - | -
(R)-2,3-Dihydroxy-3-methylpentanoate:NADP+ oxidoreductase | NADPH + H+ + (R)-3-Hydroxy-3-methyl-2-oxopentanoate => NADP + 2,3-Dihydroxy-3-methylvalerate | cytosol | 1.1.1.86 | - | -
(R)-2,3-Dihydroxy-3-methylpentanoate hydro-lyase | 2,3-Dihydroxy-3-methylvalerate => H2O + 3MOP | cytosol | 4.2.1.9 | - | -